Alternate Carbon Metabolism in Salmonella enterica subsp. enterica serovar Typhimurium str. LT2
Subsystem of Published model STM_v1_0, a genome-scale metabolic model of Salmonella enterica subsp. enterica serovar Typhimurium str. LT2. It holds 147 reactions and 132 genes.
The model file names no subsystems; reactions are grouped by the subsystem or pathway that their identifiers have in BiGG, VMH, KEGG or MetaCyc, so a group may be only a fragment of its pathway.

- D-Ribulose-5-phosphate ⇌ D-Arabinose-5-phosphate in the cytosol. arabinose 5 phosphate isomerase (EC 5.3.1.13), encoded by STM2838.S or yrbH.
- 1-4-alpha-D-glucan → Maltohexaose in the cytosol. alpha amylase, encoded by amyA.
- Maltose + Maltohexaose → D-Glucose + Maltoheptaose in the cytosol. Amylomaltase maltohexaose (EC 2.4.1.25), encoded by malQ.
- Acetyl-CoA + D-Glucose ⇌ 6-Acetyl-D-glucose + Coenzyme-A in the cytosol. D glucose O acetyltransferase (EC 2.3.1.79), encoded by maa.
- ATP + Coenzyme-A + Propionate-n-C30 → ADP + Phosphate + Propanoyl-CoA in the cytosol. acetate CoA ligase ADP forming (EC 6.2.1.13), encoded by prpE or acs.
- H2O + Oxaloacetate + Propanoyl-CoA → 2-Methylcitrate + Coenzyme-A + H in the cytosol. 2 methylcitrate synthase (EC 2.3.3.5), encoded by prpC.
- 2-Methylcitrate → cis-2-Methylaconitate + H2O in the cytosol. 2 methylcitrate dehydratase (EC 4.2.1.79), encoded by prpD.
- Acetyl-CoA + Maltose ⇌ Acetyl-maltose + Coenzyme-A in the cytosol. maltose O acetyltransferase (EC 2.3.1.79), encoded by maa.
- 2-Oxobutanoate + Coenzyme-A → Formate + Propanoyl-CoA in the cytosol. 2 Oxobutanoate formate lyase (EC 2.3.1, 2.3.1.54), encoded by ((pflA and pflB) and yfiD) or (pflA and pflB) or (pflA and tdcE).
- Phosphate + Propanoyl-CoA → Coenzyme-A + Propanoyl-phosphate in the cytosol. Phosphate acetyltransferase (EC 2.3.1.222, 2.3.1.8), encoded by pta or pduL.
- ADP + Propanoyl-phosphate ⇌ ATP + Propionate-n-C30 in the cytosol. Propionate kinase (EC 2.7.2.15), encoded by tdcD or pduW or ackA.
- D-Glucose ⇌ D-Fructose in the cytosol. xylose isomerase (EC 5.3.1.5), encoded by xylA.
- ATP + D-Fructose → ADP + D-Fructose-6-phosphate + H in the cytosol. hexokinase D fructoseATP (EC 2.7.1.1, 2.7.1.4), encoded by yajF.
- D-Fructose-6-phosphate + H2O → D-Fructose + Phosphate in the cytosol. D fructose 6 phosphate phosphatase, encoded by ybiV(2) or ybiV(1).
- D-Mannitol-1-phosphate + Nicotinamide-adenine-dinucleotide ⇌ D-Fructose-6-phosphate + H + Nicotinamide-adenine-dinucleotide--reduced in the cytosol. mannitol 1 phosphate 5 dehydrogenase (EC 1.1.1.17), encoded by mtlD.
- D-Mannose-6-phosphate ⇌ D-Fructose-6-phosphate in the cytosol. mannose 6 phosphate isomerase (EC 5.3.1.8), encoded by manA.
- Nicotinamide-adenine-dinucleotide + D-Sorbitol-6-phosphate ⇌ D-Fructose-6-phosphate + H + Nicotinamide-adenine-dinucleotide--reduced in the cytosol. sorbitol 6 phosphate dehydrogenase (EC 1.1.1.140), encoded by srlD.
- 2-Dehydro-D-gluconate + H + Nicotinamide-adenine-dinucleotide--reduced → D-Gluconate + Nicotinamide-adenine-dinucleotide in the cytosol. 2 dehydro D gluconate reductase NADH, encoded by yiaE.
- 5-Dehydro-D-gluconate + H + Nicotinamide-adenine-dinucleotide-phosphate--reduced ⇌ D-Gluconate + Nicotinamide-adenine-dinucleotide-phosphate in the cytosol. 5 dehydro D gluconate reductase (EC 1.1.1, 1.1.1.69), encoded by idnO.
- ATP + D-Gluconate → 6-Phospho-D-gluconate + ADP + H in the cytosol. gluconokinase (EC 2.7.1.12), encoded by idnK or gntK.
- Acetaldehyde + H2O + Nicotinamide-adenine-dinucleotide-phosphate → Acetate + 2 H + Nicotinamide-adenine-dinucleotide-phosphate--reduced in the cytosol. aldehyde dehydrogenase acetaldehyde NADP (EC 1.2.1.-, 1.2.1.4, 1.2.1.5), encoded by aldB.
- 2-Dehydro-D-gluconate + H + Nicotinamide-adenine-dinucleotide-phosphate--reduced → D-Gluconate + Nicotinamide-adenine-dinucleotide-phosphate in the cytosol. 2 dehydro D gluconate reductase NADPH (EC 1.1.1.215), encoded by yiaE.
- H2O + Nicotinamide-adenine-dinucleotide-phosphate + Propanal → 2 H + Nicotinamide-adenine-dinucleotide-phosphate--reduced + Propionate-n-C30 in the cytosol. aldehyde dehydrogenase propanal NADP, encoded by aldB.
- 2-Dehydro-L-gulonate + H + Nicotinamide-adenine-dinucleotide-phosphate--reduced → L-Idonate + Nicotinamide-adenine-dinucleotide-phosphate in the cytosol. 2 dehydro L gulonate reductase NADPH, encoded by yiaE.
- 5-Dehydro-D-gluconate + H + Nicotinamide-adenine-dinucleotide--reduced ⇌ L-Idonate + Nicotinamide-adenine-dinucleotide in the cytosol. L idonate 5 dehydrogenase (EC 1.1.1.264, 1.1.1.366), encoded by idnD.
- Glycerol + Nicotinamide-adenine-dinucleotide → Dihydroxyacetone + H + Nicotinamide-adenine-dinucleotide--reduced in the cytosol. Glycerol dehydrogenase (EC 1.1.1.6), encoded by gldA or STM3529.
- 2-Dehydro-L-gulonate + H + Nicotinamide-adenine-dinucleotide--reduced → L-Idonate + Nicotinamide-adenine-dinucleotide in the cytosol. 2 dehydro L gulonate reductase NADH, encoded by yiaE.
- H + L-Lactaldehyde + Nicotinamide-adenine-dinucleotide--reduced ⇌ S-Propane-1-2-diol + Nicotinamide-adenine-dinucleotide in the cytosol. lacaldehyde reductase S propane 1 2 diol forming (EC 1.1.1.77), encoded by fucO.
- 2-Hydroxy-3-oxopropanoate + H + Nicotinamide-adenine-dinucleotide--reduced ⇌ R-Glycerate + Nicotinamide-adenine-dinucleotide in the cytosol. tartronate semialdehyde reductase (EC 1.1.1, 1.1.1.60), encoded by glxR or garR.
- Nicotinamide-adenine-dinucleotide + --Ureidoglycolate → H + Nicotinamide-adenine-dinucleotide--reduced + Oxalureate in the cytosol. ureidoglycolate dehydrogenase (EC 1.1.1.154, 1.1.1.350), encoded by allD.
- 2-5-diketo-D-gluconate + H + Nicotinamide-adenine-dinucleotide--reduced → 5-Dehydro-D-gluconate + Nicotinamide-adenine-dinucleotide in the cytosol. 2 5 diketo D gluconate reductase NADH, encoded by yiaE.
- 5-Dehydro-D-gluconate + H + Nicotinamide-adenine-dinucleotide-phosphate--reduced → L-Idonate + Nicotinamide-adenine-dinucleotide-phosphate in the cytosol. L indonate 5 dehydrogenase NADP (EC 1.1.1.264), encoded by idnD.
- Glycerol-3-phosphate + Nicotinamide-adenine-dinucleotide-phosphate ⇌ Dihydroxyacetone-phosphate + H + Nicotinamide-adenine-dinucleotide-phosphate--reduced in the cytosol. glycerol 3 phosphate dehydrogenase NADP (EC 1.1.1.94), encoded by gpsA.
- L-Fuculose-1-phosphate ⇌ Dihydroxyacetone-phosphate + L-Lactaldehyde in the cytosol. L fuculose 1 phosphate aldolase (EC 4.1.2.17), encoded by fucA or ygbL.
- L-Rhamnulose-1-phosphate ⇌ Dihydroxyacetone-phosphate + L-Lactaldehyde in the cytosol. Rhamnulose 1 phosphate aldolase (EC 4.1.2.19), encoded by rhaD.
- D-Tagatose-1-6-biphosphate ⇌ Dihydroxyacetone-phosphate + Glyceraldehyde-3-phosphate in the cytosol. Tagatose bisphosphate aldolase (EC 4.1.2.40), encoded by STM3257 and STM3253.
- 2-Dehydro-3-deoxy-D-galactonate-6-phosphate ⇌ Glyceraldehyde-3-phosphate + Pyruvate in the cytosol. 2-dehydro-3-deoxy-6-phosphogalactonate aldolase (EC 4.1.2.21, 4.1.2.55), no gene assigned.
- methylisocitrate ⇌ Pyruvate + Succinate in the cytosol. methylisocitrate lyase (EC 4.1.3.30), encoded by prpB.
- 2-5-diketo-D-gluconate + H + Nicotinamide-adenine-dinucleotide-phosphate--reduced → 2-Dehydro-L-gulonate + Nicotinamide-adenine-dinucleotide-phosphate in the cytosol. 2 5 diketo D gluconate reductase, encoded by yqhE or yafB.
- myo-Inositol + Nicotinamide-adenine-dinucleotide-phosphate ⇌ 2-Inosose + H + Nicotinamide-adenine-dinucleotide-phosphate--reduced in the cytosol. Ketoinositol reductase, encoded by STM4433 or STM4425.
- 2-Inosose → D-2,3-Diketo 4-deoxy-epi-inositol + H2O in the cytosol. 2-Inosose dehydratase (EC 4.2.1.44), encoded by STM4424.S.
- 2-5-diketo-D-gluconate + H + Nicotinamide-adenine-dinucleotide-phosphate--reduced → 5-Dehydro-D-gluconate + Nicotinamide-adenine-dinucleotide-phosphate in the cytosol. 2 5 diketo D gluconate reductase NADPH (EC 1.1.1, 1.1.1.215), encoded by yiaE.
- H + Hydroxypyruvate + Nicotinamide-adenine-dinucleotide-phosphate--reduced → R-Glycerate + Nicotinamide-adenine-dinucleotide-phosphate in the cytosol. Hydroxypyruvate reductase NADPH (EC 1.1.1, 1.1.1.79, 1.1.1.81), encoded by yiaE or ycdW.
- D-Glyceraldehyde + H + Nicotinamide-adenine-dinucleotide--reduced ⇌ Glycerol + Nicotinamide-adenine-dinucleotide in the cytosol. alcohol dehydrogenase glycerol (EC 1.1.1.21, 1.1.1.72), encoded by STM1627.
- ATP + Glycerol → ADP + Glycerol-3-phosphate + H in the cytosol. glycerol kinase (EC 2.7.1.30), encoded by glpK.
- Glycerol-3-phosphate + H2O → Glycerol + Phosphate in the cytosol. glycerol 3 phosphatase (EC 3.1.3.2, 3.1.3.21), encoded by ybiV(2) or ybiV(1).
- Galactitol-1-phosphate + Nicotinamide-adenine-dinucleotide ⇌ H + Nicotinamide-adenine-dinucleotide--reduced + D-Tagatose-6-phosphate in the cytosol. Galactitol 1 phosphate dehydrogenase (EC 1.1.1.251, 1.1.1.), encoded by STM3261.
- 2-3-Dioxo-L-gulonate + H + Nicotinamide-adenine-dinucleotide--reduced → 3-Dehydro-L-gulonate + Nicotinamide-adenine-dinucleotide in the cytosol. 2 3 dioxo L gulonate reductase (EC 1.1.1.130), encoded by yiaK.
- 3-Dehydro-L-gulonate + ATP → 3-keto-L-gulonate-6-phosphate + ADP + H in the cytosol. 3 keto L gulonate kinase (EC 2.7.1.53), encoded by lyxK.
- 3-keto-L-gulonate-6-phosphate + H → CO2 + L-Xylulose-5-phosphate in the cytosol. 3 keto L gulonate 6 phosphate decarboxylase (EC 4.1.1.85), encoded by sgaH or sgbH.
- L-Xylulose-5-phosphate → L-Ribulose-5-phosphate in the cytosol. L xylulose 5 phosphate 3 epimerase (EC 5.-.-.-, 5.1.3.22), encoded by sgaU.
- L-Ribulose-5-phosphate ⇌ D-Xylulose-5-phosphate in the cytosol. L ribulose phosphate 4 epimerase (EC 5.1.3.4), encoded by araD or sgaE or sgbE.
- D-Mannonate + Nicotinamide-adenine-dinucleotide ⇌ D-Fructuronate + H + Nicotinamide-adenine-dinucleotide--reduced in the cytosol. Mannonate oxidoreductase (EC 1.1.1.57), encoded by STM3136.
- D-Glucuronate ⇌ D-Fructuronate in the cytosol. glucuronate isomerase D glucuronate (EC 5.3.1.12), encoded by STM3137.
- H + Hydroxypyruvate + Nicotinamide-adenine-dinucleotide--reduced → R-Glycerate + Nicotinamide-adenine-dinucleotide in the cytosol. Hydroxypyruvate reductase NADH (EC 1.1.1.26, 1.1.1.29, 1.1.1.81), encoded by ycdW or yiaE.
- L-gulonate + 2 Nicotinamide-adenine-dinucleotide → D-Fructuronate + 2 Nicotinamide-adenine-dinucleotide--reduced in the cytosol. L-gulonate reductase (EC 1.1.1.380), no gene assigned.
- ATP + D-Tagatose-6-phosphate → ADP + H + D-Tagatose-1-6-biphosphate in the cytosol. Phosphofructokinase (EC 2.7.1.11, 2.7.1.144, 2.7.1.56), encoded by pfkA or STM3257 or pfkB.
- H2O + Maltoheptaose → D-Glucose + Maltohexaose in the cytosol. Maltodextrin glucosidase maltoheptaose (EC 3.2.1.20), encoded by malZ.
- H2O + Maltohexaose → D-Glucose + Maltopentaose in the cytosol. Maltodextrin glucosidase maltohexaose (EC 3.2.1.20), encoded by malZ.
- Maltose + Maltopentaose → D-Glucose + Maltohexaose in the cytosol. Amylomaltase maltopentaose (EC 2.4.1.25), encoded by malQ.
- Maltohexaose + Phosphate ⇌ D-Glucose-1-phosphate + Maltopentaose in the cytosol. Maltodextrin phosphorylase maltohexaose (EC 2.4.1.1), encoded by malP.
- Maltopentaose + Phosphate ⇌ D-Glucose-1-phosphate + Maltotetraose in the cytosol. Maltodextrin phosphorylase maltopentaose (EC 2.4.1.1), encoded by malP.
- Maltoheptaose + Phosphate ⇌ D-Glucose-1-phosphate + Maltohexaose in the cytosol. Maltodextrin phosphorylase maltoheptaose (EC 2.4.1.1), encoded by malP.
- D-Glucose-1-phosphate ⇌ D-Glucose-6-phosphate in the cytosol. phosphoglucomutase (EC 5.4.2.2, 5.4.2.5, 5.4.2.8), encoded by pgm or yqaB.
- D-Glucose-6-phosphate + UDPglucose → H + alpha-alpha-Trehalose-6-phosphate + UDP in the cytosol. alpha alpha trehalose phosphate synthase UDP forming (EC 2.4.1.15), encoded by otsA.
- H2O + alpha-alpha-Trehalose-6-phosphate → D-Glucose-6-phosphate + D-Glucose in the cytosol. trehalose 6 phosphate hydrolase (EC 3.2.1.122, 3.2.1.93), encoded by treC.
- H2O + alpha-alpha-Trehalose-6-phosphate → Phosphate + Trehalose in the cytosol. trehalose phosphatase (EC 3.1.3.12), encoded by otsB.
- H2O + Trehalose → 2 D-Glucose in the cytosol. alpha alpha trehalase (EC 3.2.1.28), encoded by treF.
- alpha-D-Galactose-1-phosphate + UDPglucose ⇌ D-Glucose-1-phosphate + UDPgalactose in the cytosol. UDPglucose hexose 1 phosphate uridylyltransferase (EC 2.7.7.12), encoded by galT.
- UDPglucose ⇌ UDPgalactose in the cytosol. UDPglucose 4 epimerase (EC 5.1.3.2), encoded by galE.
- Maltose + Maltotetraose → D-Glucose + Maltopentaose in the cytosol. Amylomaltase maltotetraose (EC 2.4.1.25), encoded by malQ.
- H2O + Maltopentaose → D-Glucose + Maltotetraose in the cytosol. Maltodextrin glucosidase maltopentaose (EC 3.2.1.20, 3.2.1.74), encoded by malZ.
- H2O + Maltotetraose → D-Glucose + Maltotriose in the cytosol. Maltodextrin glucosidase maltotetraose, encoded by malZ.
- Maltose + Maltotriose → D-Glucose + Maltotetraose in the cytosol. Amylomaltase maltotriose (EC 2.4.1.25), encoded by malQ.
- H2O + Maltotriose → D-Glucose + Maltose in the cytosol. Maltodextrin glucosidase maltotriose (EC 3.2.1.20), encoded by malZ.
- 1-4-alpha-D-glucan → Maltohexaose in the periplasm. alpha amylase periplasm, encoded by malS.
- N-acetylmuramate-6-phosphate + H2O → N-Acetyl-D-glucosamine-6-phosphate + D-Lactate in the cytosol. N acetylmuramate 6 phosphate hydrolase (EC 4.2.1.126), no gene assigned.
- N-Acetyl-D-glucosamine-6-phosphate + H2O → Acetate + D-Glucosamine-6-phosphate in the cytosol. N acetylglucosamine 6 phosphate deacetylase (EC 3.5.1.25), encoded by nagA.
- D-Glucosamine-6-phosphate + H2O → D-Fructose-6-phosphate + Ammonium in the cytosol. glucosamine 6 phosphate deaminase (EC 3.5.99.6), encoded by nagB.
- N-Acetyl-D-mannosamine-6-phosphate ⇌ N-Acetyl-D-glucosamine-6-phosphate in the cytosol. N acetylmannosamine 6 phosphate epimerase (EC 5.1.3.9), encoded by nanE.
- N-Acetylneuraminate → N-Acetyl-D-mannosamine + Pyruvate in the cytosol. N Acetylneuraminate lyase (EC 4.1.3.3), encoded by nanA.
- N-Acetyl-D-mannosamine + ATP → N-Acetyl-D-mannosamine-6-phosphate + ADP + H in the cytosol. N acetyl D mannosamine kinase (EC 2.7.1.60), encoded by nanK.
- Adenosine + H2O → Adenine + D-Ribose in the cytosol. adenosine hydrolase (EC 3.2.2.1, 3.2.2.7, 3.2.2.8), encoded by rihC.
- ATP + D-Ribose → ADP + H + alpha-D-Ribose-5-phosphate in the cytosol. ribokinase (EC 2.7.1.15), encoded by rbsK or STM3793.
- alpha-D-Ribose-1-phosphate ⇌ alpha-D-Ribose-5-phosphate in the cytosol. phosphopentomutase (EC 5.4.2, 5.4.2.2, 5.4.2.7), encoded by deoB.
- H2O + alpha-D-Ribose-5-phosphate → Phosphate + D-Ribose in the cytosol. ribose 5 phosphate phosphatase, encoded by ybiV(2) or ybiV(1).
- Allantoate + 2 H2O + 2 H → CO2 + 2 Ammonium + --Ureidoglycolate in the cytosol. allantoate amidohydrolase (EC 3.5.3.9), encoded by allC.
- L-Arabinose ⇌ L-Ribulose in the cytosol. L arabinose isomerase (EC 5.3.1.4, 5.3.1.5), encoded by araA.
- ATP + L-Ribulose → ADP + H + L-Ribulose-5-phosphate in the cytosol. L ribulokinase L ribulose (EC 2.7.1.16), encoded by araB.
- L-ascorbate-6-phosphate + H2O → 3-keto-L-gulonate-6-phosphate + H in the cytosol. L ascorbate 6 phosphate lactonase (EC 3.1.1, 3.1.1.-), encoded by yjfR.
- Cytidine + H2O → Cytosine + D-Ribose in the cytosol. Cytidine hydrolase (EC 3.2.2.3, 3.2.2.8), encoded by ybeK or rihC.
- L-Fucose ⇌ L-fuculose in the cytosol. L fucose isomerase (EC 5.3.1.3), encoded by fucI.
- ATP + L-fuculose → ADP + L-Fuculose-1-phosphate + H in the cytosol. L fuculokinase (EC 2.7.1.51), encoded by fucK.
- ATP + D-Fructose-1-phosphate → ADP + D-Fructose-1-6-bisphosphate + H in the cytosol. fructose 1 phosphate kinase (EC 2.7.1.56), encoded by fruK.
- Glycerol-2-phosphate + H2O → Glycerol + Phosphate in the periplasm. glycerol 2 phosphate phosphatase periplasmic (EC 3.1.3.19), encoded by aphA.
- beta-D-Galactose → D-Galactose in the periplasm. aldose 1 epimerase (EC 5.1.3.3), encoded by galM.
- H2O + Melibiose → D-Galactose + D-Glucose in the cytosol. a galactosidase melibiose (EC 3.2.1.22), encoded by melA.
- ATP + D-Galactose → ADP + alpha-D-Galactose-1-phosphate + H in the cytosol. galactokinase (EC 2.7.1.6), encoded by galK or wcaK.
- D-Glucarate → 5-Dehydro-4-deoxy-D-glucarate + H2O in the cytosol. glucarate dehydratase (EC 4.2.1.40), encoded by gudD or ygcY.
- 5-Dehydro-4-deoxy-D-glucarate → 2-Hydroxy-3-oxopropanoate + Pyruvate in the cytosol. 5 dehydro 4 deoxyglucarate aldolase (EC 4.1.2.20), encoded by garL.
- Hydroxypyruvate ⇌ 2-Hydroxy-3-oxopropanoate in the cytosol. hydroxypyruvate isomerase (EC 5.3.1.22), encoded by gip.
- L-Lyxose → L-Xylulose in the cytosol. Lyxose isomerase (EC 5.3.1.-), encoded by rhaA.
- ATP + L-Xylulose → ADP + H + L-Xylulose-5-phosphate in the cytosol. L xylulokinase (EC 2.7.1.53), encoded by araB or lyxK.
- R-Methylmalonyl-CoA ⇌ S-Methylmalonyl-CoA in the cytosol. methylmalonyl CoA epimerase (EC 5.1.99.1), no gene assigned.
- 2-Phosphoglycolate + H2O → Glycolate + Phosphate in the cytosol. Phosphoglycolate phosphatase (EC 3.1.3.18), encoded by gph.
- Glycolate + Ubiquinone-8 → Glyoxylate + Ubiquinol-8 in the cytosol. Glycolate oxidase, encoded by STM1620.
- Glycolate + Menaquinone-8 → Glyoxylate + Menaquinol-8 in the cytosol. Glycolate oxidase, encoded by STM1620.
- 2-Demethylmenaquinone-8 + Glycolate → 2-Demethylmenaquinol-8 + Glyoxylate in the cytosol. Glycolate oxidase, encoded by STM1620.
- 2-Deoxy-D-ribose-1-phosphate ⇌ 2-Deoxy-D-ribose-5-phosphate in the cytosol. phosphopentomutase 2 deoxyribose (EC 5.4.2.7), encoded by deoB.
- 2-Deoxy-D-ribose-5-phosphate → Acetaldehyde + Glyceraldehyde-3-phosphate in the cytosol. deoxyribose phosphate aldolase (EC 4.1.2.4), encoded by deoC.
- H2O + alpha-D-Ribose-5-phosphate → Phosphate + D-Ribose in the periplasm. ribose 5 phosphate phosphatase, encoded by aphA.
- L-Rhamnose ⇌ L-Rhamnulose in the cytosol. L rhamnose isomerase (EC 5.3.1.14), encoded by rhaA.
- ATP + L-Rhamnulose → ADP + H + L-Rhamnulose-1-phosphate in the cytosol. rhamnulokinase (EC 2.7.1.5), encoded by rhaB.
- H2O + Trehalose → 2 D-Glucose in the periplasm. alpha alpha trehalase periplasm (EC 3.2.1.28), encoded by treA.
- H2O + UDP-N-acetyl-D-galactosamine → N-Acetyl-D-galactosamine-1-phosphate + 2 H + UMP in the periplasm. UDP N acetyl D galactosamine pyrophosphohydrolase periplasm (EC 3.6.1.45), encoded by ushA.
- N-Acetyl-D-galactosamine-1-phosphate + H2O → N-Acetyl-D-galactosamine + Phosphate in the periplasm. N acetyl D galactosamine 1 phosphatase periplasm (EC 3.1.3.10), no gene assigned.
- H2O + UDP-N-acetyl-D-glucosamine → N-Acetyl-D-glucosamine-1-phosphate + 2 H + UMP in the periplasm. UDP N acetyl D glucosamine pyrophosphohydrolase periplasm (EC 3.6.1.45), encoded by ushA.
- N-Acetyl-D-glucosamine-1-phosphate + H2O → N-Acetyl-D-glucosamine + Phosphate in the periplasm. N acetyl D glucosamine 1 phosphatase periplasm (EC 3.1.3.10), no gene assigned.
- H2O + UDPgalactose → alpha-D-Galactose-1-phosphate + 2 H + UMP in the periplasm. UDPgalactose pyrophosphohydrolase (EC 3.6.1.45), encoded by ushA.
- alpha-D-Galactose-1-phosphate + H2O → D-Galactose + Phosphate in the periplasm. D galactose 1 phosphatase (EC 3.1.3.94), encoded by agp.
- H2O + UDPglucose → D-Glucose-1-phosphate + 2 H + UMP in the periplasm. UDPglucose pyrophosphohydrolase (EC 3.6.1.45, 3.6.1.8, 3.6.1.9), encoded by ushA.
- H2O + UDP-D-glucuronate → D-Glucuronate-1-phosphate + 2 H + UMP in the periplasm. UDP D glucuronate pyrophosphohydrolase periplasm, encoded by ushA.
- D-Glucuronate-1-phosphate + H2O → D-Glucuronate + Phosphate in the periplasm. Glucuronate 1 phosphate phosphatase periplasm, no gene assigned.
- H2O + Uridine → D-Ribose + Uracil in the cytosol. Uridine hydrolase (EC 3.2.2.3), encoded by ybeK or rihC.
- D-Xylose ⇌ D-Xylulose in the cytosol. xylose isomerase (EC 5.3.1.5), encoded by xylA.
- ATP + D-Xylulose → ADP + H + D-Xylulose-5-phosphate in the cytosol. xylulokinase (EC 2.7.1.17), encoded by xylB or araB.
- D-Mannose-1-phosphate ⇌ D-Mannose-6-phosphate in the cytosol. phosphomannomutase (EC 5.4.2.8), encoded by cpsG or rfbK.
- H2O + D-Mannose-6-phosphate → D-Mannose + Phosphate in the cytosol. mannose 6 phosphate phosphatase, encoded by ybiV(2) or ybiV(1).
- ATP + D-Mannose → ADP + H + D-Mannose-6-phosphate in the cytosol. hexokinase D mannoseATP (EC 2.7.1.1, 2.7.1.7), no gene assigned.
- D-Galacturonate ⇌ D-Tagaturonate in the cytosol. glucuronate isomerase D galacturonate (EC 5.3.1.12), encoded by STM3137.
- D-Mannonate → 2-Dehydro-3-deoxy-D-gluconate + H2O in the cytosol. D mannonate hydrolyase (EC 4.2.1.8), encoded by STM3135.
- 2-Dehydro-3-deoxy-D-gluconate + ATP → 2-Dehydro-3-deoxy-D-gluconate-6-phosphate + ADP + H in the cytosol. 2 dehydro 3 deoxygluconokinase (EC 2.7.1.178, 2.7.1.45), encoded by kdgK.
- ATP + D-Tagatose-1-phosphate → ADP + H + D-Tagatose-1-6-biphosphate in the cytosol. D Tagatose 1 phosphate kinase, encoded by pfkB or STM3254.
- L-tartrate → H2O + Oxaloacetate in the cytosol. L  tartrate dehydratase (EC 4.2.1.32), encoded by STM3355 and STM3354.
- 2-3-diaminopropionate + H2O → 2 Ammonium + Pyruvate in the cytosol. 2 3 diaminopropionate amonnia lyase (EC 4.3.1.15), encoded by STM1002.
- D-Galactarate → 5-Dehydro-4-deoxy-D-glucarate + H2O in the cytosol. galactarate dehydratase (EC 4.2.1.42), encoded by garD or STM3697.
- ATP + 2-Deoxy-D-ribose → 2-Deoxy-D-ribose-5-phosphate + ADP + H in the cytosol. deoxyribokinase (EC 2.7.1.15), encoded by STM3793.
- chitobiose-6-phosphate + H2O → N-Acetyl-D-glucosamine-6-phosphate + N-Acetyl-D-glucosamine in the cytosol. chitobiose-6-phosphate hydrolase, encoded by celF. Closed in the default model.
- ATP + 2-Deoxy-5-keto-D-gluconic acid → ADP + 2-Deoxy-5-keto-D-gluconic acid 6-phosphate + H in the cytosol. 2-Deoxy-5-Keto-D-gluconate kinase (EC 2.7.1.92), encoded by STM4420.
- 2-Deoxy-5-keto-D-gluconic acid 6-phosphate → Dihydroxyacetone-phosphate + Malonate semialdehyde in the cytosol. 2-Deoxy-5-keto-D-gluconate 6-phosphate aldolase (EC 4.1.2.29), no gene assigned.
- D-tartrate → H2O + Oxaloacetate in the cytosol. D-tartrate dehydratase (EC 4.2.1.81), encoded by ptpS.
- Ubiquinone-8 + tricarballylate → cis-Aconitate + Ubiquinol-8 in the cytosol. Tricarballylate oxidase, encoded by citB and STM0691.
- 2-Hydroxyhepta-2-4-dienedioate + H2O → 2,4-Dihydroxyhept-2-enedioate in the cytosol. 2hh24dd hydratase, encoded by hpaH.
- 2,4-Dihydroxyhept-2-enedioate → Pyruvate + Succinic-semialdehyde in the cytosol. 2,4-dihydroxyhept-2-ene-1,7-dioic acid aldolase (EC 4.1.2, 4.1.2.52), encoded by hpaI and STM2289.
- D-Galactonate → 2-Dehydro-3-deoxy-D-galactonate + H2O in the cytosol. galactonate dehydratase (EC 4.2.1.140, 4.2.1.6), encoded by dgoA.
- 2-Dehydro-3-deoxy-D-galactonate + ATP → 2-Dehydro-3-deoxy-D-galactonate-6-phosphate + ADP + H in the cytosol. 2 dehydro 3 deoxygalactonokinase (EC 2.7.1.178, 2.7.1.58), encoded by dgoK.
- Arbutin-6-phosphate + H2O → D-Glucose-6-phosphate + Hydroquinone in the cytosol. Arbutin 6 phosphate glucohydrolase (EC 3.2.1.86), encoded by bglA. Closed in the default model.